# Terpenoid backbone biosynthesis - Chlamydia trachomatis L2b/CV204
KEGG pathway ctrv00900
Organism: Chlamydia trachomatis L2b/CV204 (Prokaryotes > Bacteria > Chlamydiota > Chlamydia)
Projected from a reference pathway through KEGG orthologs, so not all of it need apply to this organism.
Class: Metabolism > Metabolism of terpenoids and polyketides

Terpenoids, also known as isoprenoids, are a large class of natural products consisting of isoprene (C5) units. There are two biosynthetic pathways, the mevalonate pathway and the non-mevalonate pathway or the MEP/DOXP pathway, for the terpenoid building blocks: isopentenyl diphosphate (IPP) and dimethylallyl diphosphate (DMAPP). The action of prenyltransferases then generates higher-order building blocks: geranyl diphosphate (GPP), farsenyl diphosphate (FPP), and geranylgeranyl diphosphate (GGPP), which are the precursors of monoterpenoids (C10), sesquiterpenoids (C15), and diterpenoids (C20), respectively. Condensation of these building blocks gives rise to the precursors of sterols (C30) and carotenoids (C40). The MEP/DOXP pathway is absent in higher animals and fungi, but in green plants the MEP/DOXP and mevalonate pathways co-exist in separate cellular compartments. The MEP/DOXP pathway, operating in the plastids, is responsible for the formation of essential oil monoterpenes and linalyl acetate, some sesquiterpenes, diterpenes, and carotenoids and phytol. The mevalonate pathway, operating in the cytosol, gives rise to triterpenes, sterols, and most sesquiterpenes.

## C5 isoprenoid biosynthesis, non-mevalonate pathway (module M00096, partly present)
(1) D-Glyceraldehyde 3-phosphate + Pyruvate <=> 1-Deoxy-D-xylulose 5-phosphate. Pyruvate + D-Glyceraldehyde 3-phosphate <=> 1-Deoxy-D-xylulose 5-phosphate + CO2 (R05636, EC 2.2.1.7). Catalysed by 1-deoxy-D-xylulose-5-phosphate synthase: L2BCV204_00341.
(2) 1-Deoxy-D-xylulose 5-phosphate => 2-C-Methyl-D-erythritol 4-phosphate. 2-C-Methyl-D-erythritol 4-phosphate + NADP+ <=> 1-Deoxy-D-xylulose 5-phosphate + NADPH + H+ (R05688, EC 1.1.1.267). Catalysed by 1-deoxy-D-xylulose-5-phosphate reductoisomerase: L2BCV204_00074.
(3) 2-C-Methyl-D-erythritol 4-phosphate => 4-(Cytidine 5'-diphospho)-2-C-methyl-D-erythritol. 2-C-Methyl-D-erythritol 4-phosphate + CTP <=> 4-(Cytidine 5'-diphospho)-2-C-methyl-D-erythritol + Diphosphate (R05633, EC 2.7.7.60). Catalysed by 2-C-methyl-D-erythritol 4-phosphate cytidylyltransferase: L2BCV204_00481.
(4) 4-(Cytidine 5'-diphospho)-2-C-methyl-D-erythritol => 2-Phospho-4-(cytidine 5'-diphospho)-2-C-methyl-D-erythritol. 4-(Cytidine 5'-diphospho)-2-C-methyl-D-erythritol + ATP <=> 2-Phospho-4-(cytidine 5'-diphospho)-2-C-methyl-D-erythritol + ADP (R05634, EC 2.7.1.148). Catalysed by 4-diphosphocytidyl-2-C-methyl-D-erythritol kinase: L2BCV204_00853.
(5) 2-Phospho-4-(cytidine 5'-diphospho)-2-C-methyl-D-erythritol => 2-C-Methyl-D-erythritol 2,4-cyclodiphosphate. 2-Phospho-4-(cytidine 5'-diphospho)-2-C-methyl-D-erythritol <=> 2-C-Methyl-D-erythritol 2,4-cyclodiphosphate + CMP (R05637, EC 4.6.1.12). Catalysed by 2-C-methyl-D-erythritol 2,4-cyclodiphosphate synthase: L2BCV204_00452.
(6) 2-C-Methyl-D-erythritol 2,4-cyclodiphosphate => 1-Hydroxy-2-methyl-2-butenyl 4-diphosphate. 2-C-Methyl-D-erythritol 2,4-cyclodiphosphate + 2 Reduced ferredoxin <=> 1-Hydroxy-2-methyl-2-butenyl 4-diphosphate + H2O + 2 Oxidized ferredoxin (R08689, EC 1.17.7.1). Catalysed by (E)-4-hydroxy-3-methylbut-2-enyl-diphosphate synthase: L2BCV204_00059. Alternatively: 1-Hydroxy-2-methyl-2-butenyl 4-diphosphate + H2O + Oxidized flavodoxin <=> 2-C-Methyl-D-erythritol 2,4-cyclodiphosphate + Reduced flavodoxin (R10859, EC 1.17.7.3). Catalysed by (E)-4-hydroxy-3-methylbut-2-enyl-diphosphate synthase: L2BCV204_00059.
(7) 1-Hydroxy-2-methyl-2-butenyl 4-diphosphate => Isopentenyl diphosphate. 1-Hydroxy-2-methyl-2-butenyl 4-diphosphate + 2 Reduced ferredoxin + 2 H+ <=> Isopentenyl diphosphate + 2 Oxidized ferredoxin + H2O (R05884, EC 1.17.7.4). Catalysed by 4-hydroxy-3-methylbut-2-en-1-yl diphosphate reductase: L2BCV204_00916.
(8) Isopentenyl diphosphate <=> Dimethylallyl diphosphate. Reaction R01123. No gene is listed for this step.

## C10-C20 isoprenoid biosynthesis, bacteria (module M00364, partly present)
(1) Dimethylallyl diphosphate + Isopentenyl diphosphate => Geranyl diphosphate. Dimethylallyl diphosphate + Isopentenyl diphosphate <=> Diphosphate + Geranyl diphosphate (R01658, EC 2.5.1.1). Catalysed by geranylgeranyl diphosphate synthase, type II: L2BCV204_00658.
(2) Geranyl diphosphate + Isopentenyl diphosphate => trans,trans-Farnesyl diphosphate. Geranyl diphosphate + Isopentenyl diphosphate <=> Diphosphate + trans,trans-Farnesyl diphosphate (R02003, EC 2.5.1.10). Catalysed by geranylgeranyl diphosphate synthase, type II: L2BCV204_00658.
(3) trans,trans-Farnesyl diphosphate + Isopentenyl diphosphate => Geranylgeranyl diphosphate. trans,trans-Farnesyl diphosphate + Isopentenyl diphosphate <=> Diphosphate + Geranylgeranyl diphosphate (R02061, EC 2.5.1.29). Catalysed by geranylgeranyl diphosphate synthase, type II: L2BCV204_00658.

## Further reactions
- trans-Anhydromevalonate 5-phosphate => Isopentenyl phosphate. trans-Anhydromevalonate 5-phosphate <=> Isopentenyl phosphate + CO2 (R12895, EC 4.1.1.126). Catalysed by flavin prenyltransferase: L2BCV204_00223.
- 1-Hydroxy-2-methyl-2-butenyl 4-diphosphate => Dimethylallyl diphosphate. Dimethylallyl diphosphate + 2 Oxidized ferredoxin + H2O <=> 1-Hydroxy-2-methyl-2-butenyl 4-diphosphate + 2 Reduced ferredoxin + 2 H+ (R08210, EC 1.17.7.4). Catalysed by 4-hydroxy-3-methylbut-2-en-1-yl diphosphate reductase: L2BCV204_00916.
- trans,trans-Farnesyl diphosphate => di-trans,poly-cis-Undecaprenyl diphosphate. trans,trans-Farnesyl diphosphate + 8 Isopentenyl diphosphate <=> di-trans,poly-cis-Undecaprenyl diphosphate + 8 Diphosphate (R06447, EC 2.5.1.31). Catalysed by undecaprenyl diphosphate synthase: L2BCV204_00469.
